Butirosin and neomycin biosynthesis in Methylobacterium sp. (strain 4-46)
Subsystem of Path2Models BMID000000141807, a genome-scale metabolic model of Methylobacterium sp. (strain 4-46). It holds 3 reactions and 12 genes.
The model assigns no subsystems; reactions are grouped by the KEGG pathway of their KEGG reaction, so a group may be only a fragment of its pathway. Arrows are two-way because the pipeline did not curate directions.

1. ATP:D-glucose 6-phosphotransferase, EC 2.7.1.1, 2.7.1.2
   H(+) + beta-D-glucose 6-phosphate(2-) + ADP <=> ATP + D-glucopyranose  (intracellular)
   Genes: M446_3296
   KEGG R00299

2. FMNH2:NADP+ oxidoreductase, EC 1.5.1.-, 1.5.1.29, 1.5.1.38, 1.5.1.39
   2 H(+) + flavin mononucleotide + NADPH <=> FMNH2 + NADP(+)  (intracellular)
   Genes: M446_2180 or M446_5131 or MetaCyc_GI2I_1372_MONOMER or MetaCyc_GI2I_2192_MONOMER or MetaCyc_GI2I_5186_MONOMER or MetaCyc_GI2I_5356_MONOMER
   KEGG R05706

3. FMNH2:NAD+ oxidoreductase, EC 1.5.1.-, 1.5.1.29, 1.5.1.39, 1.5.1.41, 1.5.1.42
   2 H(+) + NADH(2-) + flavin mononucleotide <=> FMNH2 + NAD(+)  (intracellular)
   Genes: M446_2180 or M446_5131 or MetaCyc_GI2I_2708_MONOMER or MetaCyc_GI2I_3899_MONOMER or MetaCyc_GI2I_3928_MONOMER or MetaCyc_GI2I_4298_MONOMER or MetaCyc_GI2I_5590_MONOMER
   KEGG R05705

Genes: M446_3296, M446_2180, M446_5131, MetaCyc_GI2I_1372_MONOMER, MetaCyc_GI2I_2192_MONOMER, MetaCyc_GI2I_5186_MONOMER, MetaCyc_GI2I_5356_MONOMER, MetaCyc_GI2I_2708_MONOMER, MetaCyc_GI2I_3899_MONOMER, MetaCyc_GI2I_3928_MONOMER, MetaCyc_GI2I_4298_MONOMER, MetaCyc_GI2I_5590_MONOMER